Sulfur metabolism in Escherichia coli DEC12E
Subsystem of AGORA2 Escherichia coli DEC12E, a genome-scale metabolic model of Escherichia coli DEC12E, version 2.01. It holds 13 reactions and 20 genes.

1. S-Alkyl-L-cysteine S-oxide alkyl-sulfenate-lyase (ACOASL)
   S-Alkyl-L-cysteine S-oxide ⇌ 2-aminoacrylic acid + Alkyl sulfenate  (cytosol)
   Genes: BE06_RS18215 or WP_001295517.1

2. Adenosine phosphosulfate reductase (Menaquinol) (APSRmq), EC 1.8.4.8
   Menaquinol 8 + Phosphoadenosine phosphosulfate → 2 proton + Menaquinone 8 + adenosine 3,5-bismonophosphate(4-) + Sulfite  (cytosol)
   Genes: 868195.3.3226_12.peg

3. sulfite reductase (NADPH2) (SULRi), EC 1.8.1.2
   5 proton + 3 Nicotinamide adenine dinucleotide phosphate - reduced + Sulfite → 3 Water + Hydrogen sulfide + 3 Nicotinamide adenine dinucleotide phosphate  (cytosol)
   Genes: 868195.3.3227_14.peg or 868195.3.3228_15.peg

4. Thiosulfate Sulfurtransferase (THSFST), EC 2.8.1.1
   hydrogen cyanide + thiosulfate(2-) ⇌ proton + Sulfite + thiocyanate  (cytosol)
   Genes: BE06_RS20425

5. thiol-containing-reductant:hydroperoxide oxidoreductase (H2O2OR)
   2 Aryl thiol + Hydroperoxide ⇌ Water + alcohol + Oxidized thiol-containing reductant (R-S-S-R)  (cytosol)
   Genes: WP_001068682.1

6. 2-mercaptoethanesulfonate,acetoacetate:NADP+ oxidoreductase (MESAAOR)
   Acetoacetate + Coenzyme M + Nicotinamide adenine dinucleotide phosphate ⇌ Carbon dioxide + Nicotinamide adenine dinucleotide phosphate - reduced + 2-(2-Oxopropylthio)ethanesulfonate  (cytosol)
   Genes: WP_000537422.1

7. S-Methyl-3-phospho-1-thio-D-glycerate phosphohydrolase (MPTGPH)
   Water + S-Methyl-3-phospho-1-thio-D-glycerate ⇌ proton + S-Methyl-1-thio-D-glycerate + hydrogenphosphate  (cytosol)
   Genes: WP_001031729.1 or BE06_RS20220

8. Sulfoacetaldehyde acetyltransferase (SACALDACT), EC 2.3.3.15
   hydrogenphosphate + Sulfoacetaldehyde → Acetyl phosphate + proton + Sulfite  (cytosol)
   Genes: WP_001285908.1 or BE06_RS08525

9. Sulfate adenyltransferase (SADT2), EC 2.7.7.4
   ATP + GTP + Water + sulfate → 5-adenylyl sulfate(2-) + GDP + hydrogenphosphate + Diphosphate  (cytosol)
   Genes: BE06_RS16500 and (WP_000372392.1 or BE06_RS16505)

10. Taurine dioxygenase (TAUDO), EC 1.14.11.17
   2-Oxoglutarate + O2 + Taurine → Aminoacetaldehyde + Carbon dioxide + proton + Sulfite + Succinate  (cytosol)
   Genes: BE06_RS08685

11. FMN-dependent monooxygenase taurine (TFMO2)
   Reduced FMN + O2 + Taurine → Aminoacetaldehyde + FMN + Water + proton + Sulfite  (cytosol)
   Genes: BE06_RS04480 or WP_000055996.1

12. AMP,sulfite:thioredoxin-disulfide oxidoreductase(adenosine-5-phosphosulfate-forming) (PAAMOR), EC 1.8.4.10
   Water + Phosphoadenosine phosphosulfate + Reduced thioredoxin → AMP + 2 proton + hydrogenphosphate + Sulfite + Oxidized thioredoxin  (cytosol)
   Genes: unknown gene and BE06_RS16570

13. Thioredoxin reductase (EC 1.8.1.9) (TRDRr)
   proton + Nicotinamide adenine dinucleotide phosphate - reduced + Oxidized thioredoxin ⇌ Nicotinamide adenine dinucleotide phosphate + Reduced thioredoxin  (cytosol)
   Genes: BE06_RS04230